akk_GCF_026072915.1 (Zhangjyfree/fast-mic-manuscript), a genome-scale metabolic model of an organism or community that the file does not name: subsystems with one or two reactions (part 2 of 3)

1. Glycerol:NAD+ oxidoreductase, EC 1.1.1.21
   NAD + Glycerol ⇌ H+ + NADH + D-Glyceraldehyde  (cytosol)
   Genes: NZ_AP025943_1_230 or NZ_AP025943_1_2344 or NZ_AP025943_1_900
Subsystem: cytidine-5'-diphosphate-glycerol biosynthesis

1. Glycerol:NAD+ oxidoreductase, EC 1.1.1.21
   NAD + Glycerol ⇌ H+ + NADH + D-Glyceraldehyde  (cytosol)
   Genes: NZ_AP025943_1_230 or NZ_AP025943_1_2344 or NZ_AP025943_1_900
Subsystem: (S)-propane-1,2-diol degradation

1. Glycerol:NAD+ oxidoreductase, EC 1.1.1.21
   NAD + Glycerol ⇌ H+ + NADH + D-Glyceraldehyde  (cytosol)
   Genes: NZ_AP025943_1_230 or NZ_AP025943_1_2344 or NZ_AP025943_1_900
Subsystem: ethanolamine utilization

1. Glycerol:NAD+ oxidoreductase, EC 1.1.1.21
   NAD + Glycerol ⇌ H+ + NADH + D-Glyceraldehyde  (cytosol)
   Genes: NZ_AP025943_1_230 or NZ_AP025943_1_2344 or NZ_AP025943_1_900
Subsystem: ethanol degradation II

1. ATP:D-ribose-5-phosphate diphosphotransferase, EC 2.7.6.1
   ATP + ribose-5-phosphate → H+ + AMP + PRPP  (cytosol)
   Genes: NZ_AP025943_1_292
2. ATP:D-ribose-5-phosphate diphosphotransferase, EC 2.7.6.1
   ATP + alpha-D-Ribose 5-phosphate → H+ + AMP + PRPP  (cytosol)
   Genes: NZ_AP025943_1_292
Subsystem: PRPP biosynthesis

1. D-ribose-5-phosphate aldose-ketose-isomerase, EC 5.3.1.6
   ribose-5-phosphate ⇌ D-Ribulose5-phosphate  (cytosol)
2. D-ribose-5-phosphate aldose-ketose-isomerase, EC 5.3.1.6
   alpha-D-Ribose 5-phosphate ⇌ D-Ribulose5-phosphate  (cytosol)
Subsystem: RIB5PISOM-RXN-PWY

1. D-Ribose 1,5-phosphomutase, EC 5.4.2.2
   Ribose 1-phosphate ⇌ ribose-5-phosphate  (cytosol)
   Genes: NZ_AP025943_1_1780
2. D-Ribose 1,5-phosphomutase, EC 5.4.2.2
   Ribose 1-phosphate ⇌ alpha-D-Ribose 5-phosphate  (cytosol)
   Genes: NZ_AP025943_1_1780
Subsystem: 2'-deoxy-alpha-D-ribose 1-phosphate degradation

1. D-Ribose 1,5-phosphomutase, EC 5.4.2.2
   Ribose 1-phosphate ⇌ ribose-5-phosphate  (cytosol)
   Genes: NZ_AP025943_1_1780
2. D-Ribose 1,5-phosphomutase, EC 5.4.2.2
   Ribose 1-phosphate ⇌ alpha-D-Ribose 5-phosphate  (cytosol)
   Genes: NZ_AP025943_1_1780
Subsystem: purine ribonucleosides degradation

1. D-Glyceraldehyde-3-phosphate:NAD+ oxidoreductase(phosphorylating), EC 1.2.1.12
   Phosphate + NAD + Glyceraldehyde3-phosphate ⇌ H+ + NADH + 1,3-Bisphospho-D-glycerate  (cytosol)
   Genes: NZ_AP025943_1_361
2. D-Glyceraldehyde-3-phosphate:NADP+ oxidoreductase(phosphorylating), EC 1.2.1.13
   H+ + NADPH + 1,3-Bisphospho-D-glycerate → Phosphate + NADP + Glyceraldehyde3-phosphate  (cytosol)
   Genes: NZ_AP025943_1_361
Subsystem: GAPDHSYNEC-RXN-PWY

1. Uridine ribohydrolase, EC 3.2.2.3
   H2O + Uridine ⇌ Uracil + D-Ribose  (cytosol)
   Genes: NZ_AP025943_1_372
2. Uridine ribohydrolase, EC 3.2.2.3
   H2O + Uridine ⇌ Uracil + beta-D-Ribofuranose  (cytosol)
   Genes: NZ_AP025943_1_372
Subsystem: pyrimidine ribonucleosides salvage II

1. Isopentenyl-diphosphate delta3-delta2-isomerase, EC 5.3.3.2
   Isopentenyldiphosphate ⇌ DMAPP  (cytosol)
2. Isopentenyl phosphate isomerase, EC 5.3.3.2
   Isopentenyl phosphate ⇌ DMAP  (cytosol)
Subsystem: mevalonate pathway II (archaea)

1. Isopentenyl-diphosphate delta3-delta2-isomerase, EC 5.3.3.2
   Isopentenyldiphosphate ⇌ DMAPP  (cytosol)
2. Isopentenyl phosphate isomerase, EC 5.3.3.2
   Isopentenyl phosphate ⇌ DMAP  (cytosol)
Subsystem: isoprene biosynthesis II (engineered)

1. Isopentenyl-diphosphate delta3-delta2-isomerase, EC 5.3.3.2
   Isopentenyldiphosphate ⇌ DMAPP  (cytosol)
2. Isopentenyl phosphate isomerase, EC 5.3.3.2
   Isopentenyl phosphate ⇌ DMAP  (cytosol)
Subsystem: mevalonate pathway I

1. IMP:NAD+ oxidoreductase, EC 1.1.1.205
   H2O + NAD + IMP ⇌ H+ + NADH + XMP  (cytosol)
   Genes: NZ_AP025943_1_1086
2. 6-thioinosine 5'-monophosphate:NAD+ oxidoreductase, EC 1.1.1.205
   H2O + NAD + 6-Thioinosine 5'-monophosphate ⇌ H+ + NADH + 6-Thioxanthine 5'-monophosphate  (cytosol)
   Genes: NZ_AP025943_1_1086
Subsystem: inosine 5'-phosphate degradation

1. 5,10-methylenetetrahydrofolate:NADP+ oxidoreductase, EC 1.5.1.5
   NADP + 5-10-Methylenetetrahydrofolate ⇌ NADPH + 5-10-Methenyltetrahydrofolate  (cytosol)
   Genes: NZ_AP025943_1_100
2. 5,10-Methenyltetrahydrofolate 5-hydrolase(decyclizing), EC 3.5.4.9
   H2O + 5-10-Methenyltetrahydrofolate ⇌ H+ + 10-Formyltetrahydrofolate  (cytosol)
   Genes: NZ_AP025943_1_100
Subsystem: formaldehyde oxidation VII (THF pathway)

1. glycolaldehyde:NAD+ oxidoreductase, EC 1.2.1.21
   H2O + NAD + Glycolaldehyde ⇌ 2 H+ + NADH + Glycolate  (cytosol)
2. (S)-lactaldehyde:NAD+ oxidoreductase, EC 1.2.1.21
   H2O + NAD + L-Lactaldehyde → 2 H+ + NADH + L-Lactate  (cytosol)
Subsystem: ethylene glycol degradation

1. Carbamoyl-phosphate:L-ornithine carbamoyltransferase, EC 2.1.3.3
   Carbamoylphosphate + Ornithine → Phosphate + H+ + Citrulline  (cytosol)
   Genes: NZ_AP025943_1_2517
Subsystem: ARGDEGRAD-PWY2

1. Carbamoyl-phosphate:L-ornithine carbamoyltransferase, EC 2.1.3.3
   Carbamoylphosphate + Ornithine → Phosphate + H+ + Citrulline  (cytosol)
   Genes: NZ_AP025943_1_2517
Subsystem: L-citrulline degradation

1. Carbamoyl-phosphate:L-ornithine carbamoyltransferase, EC 2.1.3.3
   Carbamoylphosphate + Ornithine → Phosphate + H+ + Citrulline  (cytosol)
   Genes: NZ_AP025943_1_2517
Subsystem: PWY-8187

1. L-Fuculose-1-phosphate lactaldehyde-lyase, EC 4.1.2.17
   L-Fuculose1-phosphate ⇌ Glycerone-phosphate + L-Lactaldehyde  (cytosol)
   Genes: NZ_AP025943_1_1709 or NZ_AP025943_1_1993
2. (S)-lactaldehyde:NAD+ oxidoreductase, EC 1.2.1.21
   H2O + NAD + L-Lactaldehyde → 2 H+ + NADH + L-Lactate  (cytosol)
Subsystem: lactate biosynthesis (archaea)

1. (S)-lactaldehyde:NAD+ oxidoreductase, EC 1.2.1.21
   H2O + NAD + L-Lactaldehyde → 2 H+ + NADH + L-Lactate  (cytosol)
Subsystem: L-rhamnose degradation II

1. (S)-lactaldehyde:NAD+ oxidoreductase, EC 1.2.1.21
   H2O + NAD + L-Lactaldehyde → 2 H+ + NADH + L-Lactate  (cytosol)
Subsystem: L-lactaldehyde degradation (aerobic)

1. L-Threonine:NAD+ oxidoreductase, EC 1.1.1.103
   NAD + L-Threonine → H+ + NADH + L-2-Amino-acetoacetate  (cytosol)
   Genes: NZ_AP025943_1_1691
Subsystem: aminopropanol phosphate biosynthesis II

1. UDP-L-arabinose 4-epimerase, EC 5.1.3.5
   UDP-L-arabinose ⇌ UDP-xylose  (cytosol)
   Genes: NZ_AP025943_1_1523
Subsystem: UDP-beta-L-arabinose biosynthesis I (from UDP-alpha-D-xylose)

1. 3-Phospho-D-glycerate:NAD+ 2-oxidoreductase, EC 1.1.1.95
   NAD + 3-Phosphoglycerate ⇌ H+ + NADH + 3-Phosphonooxypyruvate  (cytosol)
   Genes: NZ_AP025943_1_833
Subsystem: L-serine biosynthesis I

1. 2-Dehydro-3-deoxy-D-gluconate:NAD+ 5-oxidoreductase, EC 1.1.1.125
   NAD + 2-keto-3-deoxygluconate ⇌ H+ + NADH + 2,5-Diketo-3-deoxy-D-gluconate  (cytosol)
2. D-4-Hydroxy-2-oxoglutarate glyoxylate-lyase, EC 4.1.1.112
   (2R)-2-hydroxy-4-oxopentanedioate ⇌ Pyruvate + Glyoxalate  (cytosol)
   Genes: NZ_AP025943_1_1727 or NZ_AP025943_1_1982
Subsystem: 4-deoxy-L-threo-hex-4-enopyranuronate degradation

1. 2-Dehydro-3-deoxy-D-gluconate:NAD+ 5-oxidoreductase, EC 1.1.1.125
   NAD + 2-keto-3-deoxygluconate ⇌ H+ + NADH + 2,5-Diketo-3-deoxy-D-gluconate  (cytosol)
2. D-4-Hydroxy-2-oxoglutarate glyoxylate-lyase, EC 4.1.1.112
   (2R)-2-hydroxy-4-oxopentanedioate ⇌ Pyruvate + Glyoxalate  (cytosol)
   Genes: NZ_AP025943_1_1727 or NZ_AP025943_1_1982
Subsystem: 3,6-anhydro-alpha-L-galactopyranose degradation

1. 2-Dehydro-3-deoxy-D-gluconate:NAD+ 5-oxidoreductase, EC 1.1.1.125
   NAD + 2-keto-3-deoxygluconate ⇌ H+ + NADH + 2,5-Diketo-3-deoxy-D-gluconate  (cytosol)
2. 2-deoxy-D-gluconate 3-dehydrogenase, EC 1.1.1.125
   NAD + 2-Deoxy-D-gluconate ⇌ H+ + NADH + 3-Dehydro-2-deoxy-D-gluconate  (cytosol)
   Genes: NZ_AP025943_1_1978
Subsystem: 2-deoxy-D-glucose 6-phosphate degradation

1. 5,10-Methenyltetrahydrofolate 5-hydrolase(decyclizing), EC 3.5.4.9
   H2O + 5-10-Methenyltetrahydrofolate ⇌ H+ + 10-Formyltetrahydrofolate  (cytosol)
   Genes: NZ_AP025943_1_100
Subsystem: purine nucleobases degradation I (anaerobic)

1. 5,10-Methenyltetrahydrofolate 5-hydrolase(decyclizing), EC 3.5.4.9
   H2O + 5-10-Methenyltetrahydrofolate ⇌ H+ + 10-Formyltetrahydrofolate  (cytosol)
   Genes: NZ_AP025943_1_100
Subsystem: tetrahydrofolate salvage from 5,10-methenyltetrahydrofolate

1. Dimethylallyl-diphosphate:isopentenyl-diphosphate, EC 2.5.1.1
   Isopentenyldiphosphate + DMAPP ⇌ PPi + H+ + Geranyldiphosphate  (cytosol)
   Genes: NZ_AP025943_1_486
Subsystem: geranyl diphosphate biosynthesis

1. Dimethylallyl-diphosphate:isopentenyl-diphosphate, EC 2.5.1.1
   Isopentenyldiphosphate + DMAPP ⇌ PPi + H+ + Geranyldiphosphate  (cytosol)
   Genes: NZ_AP025943_1_486
2. Geranyl-diphosphate:isopentenyl-diphosphate geranyltrans-transferase, EC 2.5.1.10
   Isopentenyldiphosphate + Geranyldiphosphate → PPi + H+ + Farnesyldiphosphate  (cytosol)
   Genes: NZ_AP025943_1_486
Subsystem: trans, trans-farnesyl diphosphate biosynthesis

1. 3-Sulfo-L-alanine carboxy-lyase (taurine-forming), EC 4.1.1.15
   H+ + L-Cysteate → CO2 + Taurine  (cytosol)
   Genes: NZ_AP025943_1_1515
Subsystem: taurine biosynthesis I

1. Taurine:2-oxoglutarate aminotransferase, EC 2.6.1.55
   2-Oxoglutarate + Taurine → L-Glutamate + Sulfoacetaldehyde  (cytosol)
   Genes: NZ_AP025943_1_1378
Subsystem: taurine degradation III

1. Pyridoxine:oxygen oxidoreductase (deaminating), EC 1.4.3.5
   O2 + Pyridoxol → H2O2 + Pyridoxal  (cytosol)
   Genes: NZ_AP025943_1_488
Subsystem: vitamin B6 degradation

1. Phosphoenolpyruvate:3-phosphoshikimate 5-O-(1-carboxyvinyl)-transferase, EC 2.5.1.19
   Phosphoenolpyruvate + 3-phosphoshikimate ⇌ Phosphate + 5-O--1-Carboxyvinyl-3-phosphoshikimate  (cytosol)
   Genes: NZ_AP025943_1_2295
2. 5-O-(1-Carboxyvinyl)-3-phosphoshikimate phosphate-lyase (chorismate-forming), EC 4.2.3.5
   5-O--1-Carboxyvinyl-3-phosphoshikimate → Phosphate + Chorismate  (cytosol)
   Genes: NZ_AP025943_1_2291
Subsystem: chorismate biosynthesis from 3-dehydroquinate

1. Chorismate pyruvatemutase, EC 5.4.99.5
   Chorismate → Prephenate  (cytosol)
   Genes: NZ_AP025943_1_9
Subsystem: salinosporamide A biosynthesis

1. Chorismate pyruvatemutase, EC 5.4.99.5
   Chorismate → Prephenate  (cytosol)
   Genes: NZ_AP025943_1_9
Subsystem: bacilysin biosynthesis

1. chorismate:L-glutamine aminotransferase, EC 2.6.1.85
   L-Glutamine + Chorismate ⇌ L-Glutamate + ADC  (cytosol)
   Genes: NZ_AP025943_1_227 or NZ_AP025943_1_2469
2. 4-amino-4-deoxychorismate pyruvate-lyase, EC 4.1.3.38
   ADC → H+ + Pyruvate + ABEE  (cytosol)
   Genes: NZ_AP025943_1_863
Subsystem: 4-aminobenzoate biosynthesis

1. chorismate:L-glutamine aminotransferase, EC 2.6.1.85
   L-Glutamine + Chorismate ⇌ L-Glutamate + ADC  (cytosol)
   Genes: NZ_AP025943_1_227 or NZ_AP025943_1_2469
Subsystem: chloramphenicol biosynthesis

1. D-Mannose 6-phosphate 1,6-phosphomutase, EC 5.4.2.8
   D-mannose-6-phosphate ⇌ D-Mannose1-phosphate  (cytosol)
   Genes: NZ_AP025943_1_1780
Subsystem: beta-1,4-D-mannosyl-N-acetyl-D-glucosamine degradation

1. Phosphoenolpyruvate:D-erythrose-4-phosphate C-(1-carboxyvinyl)transferase (phosphate hydrolysing, 2-carboxy-2-oxoethyl-forming), EC 2.5.1.54
   H2O + Phosphoenolpyruvate + D-Erythrose4-phosphate → Phosphate + DAHP  (cytosol)
   Genes: NZ_AP025943_1_1080
2. 2-Dehydro-3-deoxy-D-arabino-heptonate 7-phosphate phosphate-lyase (cyclyzing), EC 4.2.3.4
   DAHP → Phosphate + 5-Dehydroquinate  (cytosol)
   Genes: NZ_AP025943_1_1661
Subsystem: 3-dehydroquinate biosynthesis I

1. N-Sulfo-D-glucosamine sulfohydrolase, EC 3.10.1.1
   H2O + N-Sulfo-D-glucosamine → Sulfate + GLUM  (cytosol)
   Genes: NZ_AP025943_1_1205 or NZ_AP025943_1_1250 or NZ_AP025943_1_647
2. N-Sulfo-D-glucosamine sulfohydrolase, EC 3.10.1.1
   H2O + N-Sulfo-D-glucosamine → Sulfate + beta-D-Glucosamine  (cytosol)
   Genes: NZ_AP025943_1_1205 or NZ_AP025943_1_1250 or NZ_AP025943_1_647
Subsystem: heparin degradation

1. N-Sulfo-D-glucosamine sulfohydrolase, EC 3.10.1.1
   H2O + N-Sulfo-D-glucosamine → Sulfate + GLUM  (cytosol)
   Genes: NZ_AP025943_1_1205 or NZ_AP025943_1_1250 or NZ_AP025943_1_647
2. N-Sulfo-D-glucosamine sulfohydrolase, EC 3.10.1.1
   H2O + N-Sulfo-D-glucosamine → Sulfate + beta-D-Glucosamine  (cytosol)
   Genes: NZ_AP025943_1_1205 or NZ_AP025943_1_1250 or NZ_AP025943_1_647
Subsystem: heparan sulfate degradation

1. 4-Guanidinobutanoate amidinohydrolase, EC 3.5.3.7
   H2O + 4-Guanidinobutanoate → GABA + Urea  (cytosol)
Subsystem: L-arginine degradation VIII (arginine oxidase pathway)

1. 4-Guanidinobutanoate amidinohydrolase, EC 3.5.3.7
   H2O + 4-Guanidinobutanoate → GABA + Urea  (cytosol)
Subsystem: L-arginine degradation XI

1. trans,trans-Farnesyl-diphosphate:isopentenyl-diphosphate farnesyltranstransferase, EC 2.5.1.29
   Isopentenyldiphosphate + Farnesyldiphosphate → PPi + H+ + Geranylgeranyl diphosphate  (cytosol)
   Genes: NZ_AP025943_1_486
Subsystem: geranylgeranyl diphosphate biosynthesis

1. 5,10-Methylenetetrahydrofolate:dUMP C-methyltransferase, EC 2.1.1.45
   5-10-Methylenetetrahydrofolate + dUMP → Dihydrofolate + dTMP  (cytosol)
   Genes: NZ_AP025943_1_1984
2. TMDSf, EC 2.1.1.45
   5-10-Methylenetetrahydrofolate + dUMP + FMNH2 ⇌ H+ + FMN + Tetrahydrofolate + dTMP  (cytosol)
   Genes: NZ_AP025943_1_1984
Subsystem: pyrimidine deoxyribonucleosides salvage

1. thiamin monophosphate phosphohydrolase, EC 3.1.3.100
   H2O + Thiamine phosphate → Phosphate + Thiamin  (cytosol)
   Genes: NZ_AP025943_1_1399
Subsystem: thiamine diphosphate biosynthesis III (Staphylococcus)

1. thiamin monophosphate phosphohydrolase, EC 3.1.3.100
   H2O + Thiamine phosphate → Phosphate + Thiamin  (cytosol)
   Genes: NZ_AP025943_1_1399
2. ATP:4-methyl-5-(2-hydroxyethyl)-thiazole 2-phosphotransferase, EC 2.7.1.50
   ATP + 4-Methyl-5--2-hydroxyethyl-thiazole → H+ + ADP + 4-Methyl-5--2-phosphoethyl-thiazole  (cytosol)
   Genes: NZ_AP025943_1_2230
Subsystem: thiamine salvage IV (yeast)

1. L-Fuculose-1-phosphate lactaldehyde-lyase, EC 4.1.2.17
   L-Fuculose1-phosphate ⇌ Glycerone-phosphate + L-Lactaldehyde  (cytosol)
   Genes: NZ_AP025943_1_1709 or NZ_AP025943_1_1993
2. ribose 1,5-bisphosphate isomerase, EC 5.3.1.29
   Ribose 1,5-bisphosphate ⇌ 2 H+ + D-Ribulose 1,5-bisphosphate  (cytosol)
   Genes: NZ_AP025943_1_1825
Subsystem: PWY-8440

1. dTTP:alpha-D-glucose-1-phosphate thymidylyltransferase, EC 2.7.7.24
   Glucose-1-phosphate + TTP ⇌ PPi + dTDPglucose  (cytosol)
   Genes: NZ_AP025943_1_1723
2. dTDPglucose 4,6-hydro-lyase, EC 4.2.1.46
   dTDPglucose → H2O + dTDP-4-oxo-6-deoxy-D-glucose  (cytosol)
   Genes: NZ_AP025943_1_1722
Subsystem: dTDP-D-forosamine biosynthesis

1. dTTP:alpha-D-glucose-1-phosphate thymidylyltransferase, EC 2.7.7.24
   Glucose-1-phosphate + TTP ⇌ PPi + dTDPglucose  (cytosol)
   Genes: NZ_AP025943_1_1723
2. dTDPglucose 4,6-hydro-lyase, EC 4.2.1.46
   dTDPglucose → H2O + dTDP-4-oxo-6-deoxy-D-glucose  (cytosol)
   Genes: NZ_AP025943_1_1722
Subsystem: dTDP-3-acetamido-alpha-D-fucose biosynthesis

1. dTTP:alpha-D-glucose-1-phosphate thymidylyltransferase, EC 2.7.7.24
   Glucose-1-phosphate + TTP ⇌ PPi + dTDPglucose  (cytosol)
   Genes: NZ_AP025943_1_1723
2. dTDPglucose 4,6-hydro-lyase, EC 4.2.1.46
   dTDPglucose → H2O + dTDP-4-oxo-6-deoxy-D-glucose  (cytosol)
   Genes: NZ_AP025943_1_1722
Subsystem: dTDP-D-olivose, dTDP-D-oliose and dTDP-D-mycarose biosynthesis

1. dTTP:alpha-D-glucose-1-phosphate thymidylyltransferase, EC 2.7.7.24
   Glucose-1-phosphate + TTP ⇌ PPi + dTDPglucose  (cytosol)
   Genes: NZ_AP025943_1_1723
2. dTDPglucose 4,6-hydro-lyase, EC 4.2.1.46
   dTDPglucose → H2O + dTDP-4-oxo-6-deoxy-D-glucose  (cytosol)
   Genes: NZ_AP025943_1_1722
Subsystem: dTDP-L-olivose biosynthesis

1. dTTP:alpha-D-glucose-1-phosphate thymidylyltransferase, EC 2.7.7.24
   Glucose-1-phosphate + TTP ⇌ PPi + dTDPglucose  (cytosol)
   Genes: NZ_AP025943_1_1723
2. dTDPglucose 4,6-hydro-lyase, EC 4.2.1.46
   dTDPglucose → H2O + dTDP-4-oxo-6-deoxy-D-glucose  (cytosol)
   Genes: NZ_AP025943_1_1722
Subsystem: dTDP-L-mycarose biosynthesis

1. dTTP:alpha-D-glucose-1-phosphate thymidylyltransferase, EC 2.7.7.24
   Glucose-1-phosphate + TTP ⇌ PPi + dTDPglucose  (cytosol)
   Genes: NZ_AP025943_1_1723
2. dTDPglucose 4,6-hydro-lyase, EC 4.2.1.46
   dTDPglucose → H2O + dTDP-4-oxo-6-deoxy-D-glucose  (cytosol)
   Genes: NZ_AP025943_1_1722
Subsystem: dTDP-L-megosamine biosynthesis

1. dTTP:alpha-D-glucose-1-phosphate thymidylyltransferase, EC 2.7.7.24
   Glucose-1-phosphate + TTP ⇌ PPi + dTDPglucose  (cytosol)
   Genes: NZ_AP025943_1_1723
2. dTDPglucose 4,6-hydro-lyase, EC 4.2.1.46
   dTDPglucose → H2O + dTDP-4-oxo-6-deoxy-D-glucose  (cytosol)
   Genes: NZ_AP025943_1_1722
Subsystem: dTDP-4-O-demethyl-beta-L-noviose biosynthesis

1. dTTP:alpha-D-glucose-1-phosphate thymidylyltransferase, EC 2.7.7.24
   Glucose-1-phosphate + TTP ⇌ PPi + dTDPglucose  (cytosol)
   Genes: NZ_AP025943_1_1723
2. dTDPglucose 4,6-hydro-lyase, EC 4.2.1.46
   dTDPglucose → H2O + dTDP-4-oxo-6-deoxy-D-glucose  (cytosol)
   Genes: NZ_AP025943_1_1722
Subsystem: dTDP-D-beta-fucofuranose biosynthesis

1. dTTP:alpha-D-glucose-1-phosphate thymidylyltransferase, EC 2.7.7.24
   Glucose-1-phosphate + TTP ⇌ PPi + dTDPglucose  (cytosol)
   Genes: NZ_AP025943_1_1723
2. dTDPglucose 4,6-hydro-lyase, EC 4.2.1.46
   dTDPglucose → H2O + dTDP-4-oxo-6-deoxy-D-glucose  (cytosol)
   Genes: NZ_AP025943_1_1722
Subsystem: dTDP-3-acetamido-3,6-dideoxy-alpha-D-glucose biosynthesis

1. dTTP:alpha-D-glucose-1-phosphate thymidylyltransferase, EC 2.7.7.24
   Glucose-1-phosphate + TTP ⇌ PPi + dTDPglucose  (cytosol)
   Genes: NZ_AP025943_1_1723
2. dTDPglucose 4,6-hydro-lyase, EC 4.2.1.46
   dTDPglucose → H2O + dTDP-4-oxo-6-deoxy-D-glucose  (cytosol)
   Genes: NZ_AP025943_1_1722
Subsystem: dTDP-6-deoxy-alpha-D-allose biosynthesis

1. dTTP:alpha-D-glucose-1-phosphate thymidylyltransferase, EC 2.7.7.24
   Glucose-1-phosphate + TTP ⇌ PPi + dTDPglucose  (cytosol)
   Genes: NZ_AP025943_1_1723
2. dTDPglucose 4,6-hydro-lyase, EC 4.2.1.46
   dTDPglucose → H2O + dTDP-4-oxo-6-deoxy-D-glucose  (cytosol)
   Genes: NZ_AP025943_1_1722
Subsystem: dTDP-alpha-D-mycaminose biosynthesis

1. dTTP:alpha-D-glucose-1-phosphate thymidylyltransferase, EC 2.7.7.24
   Glucose-1-phosphate + TTP ⇌ PPi + dTDPglucose  (cytosol)
   Genes: NZ_AP025943_1_1723
2. dTDPglucose 4,6-hydro-lyase, EC 4.2.1.46
   dTDPglucose → H2O + dTDP-4-oxo-6-deoxy-D-glucose  (cytosol)
   Genes: NZ_AP025943_1_1722
Subsystem: dTDP-beta-L-4-epi-vancosamine biosynthesis

1. dTTP:alpha-D-glucose-1-phosphate thymidylyltransferase, EC 2.7.7.24
   Glucose-1-phosphate + TTP ⇌ PPi + dTDPglucose  (cytosol)
   Genes: NZ_AP025943_1_1723
2. dTDPglucose 4,6-hydro-lyase, EC 4.2.1.46
   dTDPglucose → H2O + dTDP-4-oxo-6-deoxy-D-glucose  (cytosol)
   Genes: NZ_AP025943_1_1722
Subsystem: dTDP-beta-L-digitoxose biosynthesis

1. dTTP:alpha-D-glucose-1-phosphate thymidylyltransferase, EC 2.7.7.24
   Glucose-1-phosphate + TTP ⇌ PPi + dTDPglucose  (cytosol)
   Genes: NZ_AP025943_1_1723
2. dTDPglucose 4,6-hydro-lyase, EC 4.2.1.46
   dTDPglucose → H2O + dTDP-4-oxo-6-deoxy-D-glucose  (cytosol)
   Genes: NZ_AP025943_1_1722
Subsystem: dTDP-D-ravidosamine and dTDP-4-acetyl-D-ravidosamine biosynthesis

1. dTTP:alpha-D-glucose-1-phosphate thymidylyltransferase, EC 2.7.7.24
   Glucose-1-phosphate + TTP ⇌ PPi + dTDPglucose  (cytosol)
   Genes: NZ_AP025943_1_1723
2. dTDPglucose 4,6-hydro-lyase, EC 4.2.1.46
   dTDPglucose → H2O + dTDP-4-oxo-6-deoxy-D-glucose  (cytosol)
   Genes: NZ_AP025943_1_1722
Subsystem: dTDP-L-daunosamine biosynthesis

1. dTTP:alpha-D-glucose-1-phosphate thymidylyltransferase, EC 2.7.7.24
   Glucose-1-phosphate + TTP ⇌ PPi + dTDPglucose  (cytosol)
   Genes: NZ_AP025943_1_1723
2. dTDPglucose 4,6-hydro-lyase, EC 4.2.1.46
   dTDPglucose → H2O + dTDP-4-oxo-6-deoxy-D-glucose  (cytosol)
   Genes: NZ_AP025943_1_1722
Subsystem: dTDP-sibirosamine biosynthesis

1. D-Xylonate hydro-lyase, EC 4.2.1.82
   D-Xylonate → H2O + 2-Dehydro-3-deoxy-D-xylonate  (cytosol)
   Genes: NZ_AP025943_1_1292
Subsystem: D-xylose degradation V

1. D-Xylonate hydro-lyase, EC 4.2.1.82
   D-Xylonate → H2O + 2-Dehydro-3-deoxy-D-xylonate  (cytosol)
   Genes: NZ_AP025943_1_1292
Subsystem: D-xylose degradation VI

1. L-Arabinonate hydro-lyase, EC 4.2.1.25
   L-Arabinonate → H2O + 2-Dehydro-3-deoxy-L-pentonate  (cytosol)
   Genes: NZ_AP025943_1_1292
Subsystem: L-arabinose degradation III

1. L-Arabinonate hydro-lyase, EC 4.2.1.25
   L-Arabinonate → H2O + 2-Dehydro-3-deoxy-L-pentonate  (cytosol)
   Genes: NZ_AP025943_1_1292
Subsystem: L-arabinose degradation V

1. Propane-1,2-diol:NAD+ 1-oxidoreductase, EC 1.1.1.21
   NADP + 1,2-Propanediol ⇌ H+ + NADPH + Lactaldehyde  (cytosol)
   Genes: NZ_AP025943_1_183 or NZ_AP025943_1_230 or NZ_AP025943_1_2344 or NZ_AP025943_1_900
2. Propane-1,2-diol:NAD+ 1-oxidoreductase, EC 1.1.1.21
   NADP + (2S)-propane-1,2-diol ⇌ H+ + NADPH + L-Lactaldehyde  (cytosol)
   Genes: NZ_AP025943_1_183 or NZ_AP025943_1_230 or NZ_AP025943_1_2344 or NZ_AP025943_1_900
Subsystem: 1,2-propanediol biosynthesis from lactate (engineered)

1. Hg:NADP+ oxidoreductase, EC 1.16.1.1
   H+ + NADPH + Hg2+ → NADP + Hg  (cytosol)
   Genes: NZ_AP025943_1_46
Subsystem: phenylmercury acetate degradation

1. D-Galactonate hydro-lyase, EC 4.2.1.140, 4.2.1.6
   D-Galactonate → H2O + 2-Dehydro-3-deoxy-D-galactonate  (cytosol)
   Genes: NZ_AP025943_1_1292
Subsystem: D-galactonate degradation

1. ATP:pantetheine-4'-phosphate adenylyltransferase, EC 2.7.7.3
   ATP + Phosphopantetheine ⇌ PPi + Dephospho-CoA  (cytosol)
   Genes: NZ_AP025943_1_2532
Subsystem: coenzyme A biosynthesis I (prokaryotic)

1. 7,8-Diaminononanoate:carbon-dioxide cyclo-ligase, EC 6.3.3.3
   CO2 + ATP + 7-8-Diaminononanoate → Phosphate + 3 H+ + ADP + Dethiobiotin  (cytosol)
   Genes: NZ_AP025943_1_1478
2. Dethiobiotin:sulfur sulfurtransferase, EC 2.8.1.6
   2 S-Adenosyl-L-methionine + Dethiobiotin + 2 Reducedferredoxin + S → 2 L-Methionine + BIOT + 2 Oxidizedferredoxin + 2 5'-Deoxyadenosine  (cytosol)
   Genes: NZ_AP025943_1_1379
Subsystem: biotin biosynthesis from 8-amino-7-oxononanoate II

1. 7,8-Diaminononanoate:carbon-dioxide cyclo-ligase, EC 6.3.3.3
   CO2 + ATP + 7-8-Diaminononanoate → Phosphate + 3 H+ + ADP + Dethiobiotin  (cytosol)
   Genes: NZ_AP025943_1_1478
2. Dethiobiotin:sulfur sulfurtransferase, EC 2.8.1.6
   2 S-Adenosyl-L-methionine + Dethiobiotin + 2 Reducedferredoxin + S → 2 L-Methionine + BIOT + 2 Oxidizedferredoxin + 2 5'-Deoxyadenosine  (cytosol)
   Genes: NZ_AP025943_1_1379
Subsystem: biotin biosynthesis from 8-amino-7-oxononanoate III

1. 6-Carboxyhexanoyl-CoA:L-alanine C-carboxyhexanoyltransferase (decarboxylating), EC 2.3.1.47
   H+ + L-Alanine + Pimeloyl-CoA → CO2 + CoA + 8-Amino-7-oxononanoate  (cytosol)
   Genes: NZ_AP025943_1_1879 or NZ_AP025943_1_396
Subsystem: 8-amino-7-oxononanoate biosynthesis III

1. 6-Carboxyhexanoyl-CoA:L-alanine C-carboxyhexanoyltransferase (decarboxylating), EC 2.3.1.47
   H+ + L-Alanine + Pimeloyl-CoA → CO2 + CoA + 8-Amino-7-oxononanoate  (cytosol)
   Genes: NZ_AP025943_1_1879 or NZ_AP025943_1_396
Subsystem: 8-amino-7-oxononanoate biosynthesis II

1. ATP:D-tagatose-6-phosphate 1-phosphotransferase, EC 2.7.1.11
   ATP + D-Tagatose 6-phosphate → H+ + ADP + D-Tagatose 1,6-biphosphate  (cytosol)
   Genes: NZ_AP025943_1_1721 or NZ_AP025943_1_279
Subsystem: galactitol degradation

1. ATP:D-tagatose-6-phosphate 1-phosphotransferase, EC 2.7.1.11
   ATP + D-Tagatose 6-phosphate → H+ + ADP + D-Tagatose 1,6-biphosphate  (cytosol)
   Genes: NZ_AP025943_1_1721 or NZ_AP025943_1_279
Subsystem: lactose and galactose degradation I

1. ATP:D-tagatose-6-phosphate 1-phosphotransferase, EC 2.7.1.11
   ATP + D-Tagatose 6-phosphate → H+ + ADP + D-Tagatose 1,6-biphosphate  (cytosol)
   Genes: NZ_AP025943_1_1721 or NZ_AP025943_1_279
Subsystem: fructose degradation

1. L-glutamate-5-semialdehyde:NADP+ 5-oxidoreductase (phosphorylating), EC 1.2.1.41
   H+ + NADPH + L-Glutamyl 5-phosphate → Phosphate + NADP + L-Glutamate5-semialdehyde  (cytosol)
   Genes: NZ_AP025943_1_1338
2. (S)-4-Amino-5-oxopentanoate:NADP+ 5-oxidoreductase, EC 1.2.1.41
   NADPH + L-Glutamyl 1-phosphate → Phosphate + NADP + L-Glutamate1-semialdehyde  (cytosol)
   Genes: NZ_AP025943_1_1338
Subsystem: L-proline biosynthesis I

1. 2-amino-4-hydroxy-6-(D-erythro-1,2,3-trihydroxypropyl)-7,8-dihydropteridine glycolaldehyde-lyase, EC 4.1.2.25
   Dihydroneopterin → Glycolaldehyde + 6-hydroxymethyl dihydropterin  (cytosol)
Subsystem: tetrahydromethanopterin biosynthesis

1. rxn02527, EC 1.1.1.-
   H+ + NADH + Butanal ⇌ NAD + n-Butanol  (cytosol)
   Genes: NZ_AP025943_1_183
Subsystem: pyruvate fermentation to butanol II (engineered)

1. (R)-2-Methylmalate hydro-lyase, EC 4.2.1.35
   D-Citramalate ⇌ H2O + Citraconate  (cytosol)
   Genes: NZ_AP025943_1_785 and NZ_AP025943_1_786
Subsystem: 2,5-xylenol and 3,5-xylenol degradation

1. anthranilyl-CoA,NADH:oxygen oxidoreductase (de-aromatizing), EC 1.14.13.40
   2 H+ + O2 + 2 NADH + Anthranilyl-CoA → H2O + 2 NAD + 2-Amino-5-oxo-cyclohex-1-enecarboxy-CoA  (cytosol)
   Genes: NZ_AP025943_1_2471
2. anthranilyl-CoA,NADH:oxygen oxidoreductase (de-aromatizing), EC 1.14.13.40
   2 H+ + O2 + 2 NADPH + Anthranilyl-CoA → H2O + 2 NADP + 2-Amino-5-oxo-cyclohex-1-enecarboxy-CoA  (cytosol)
   Genes: NZ_AP025943_1_2471
Subsystem: anthranilate degradation II (aerobic)

1. 5-Phospho-D-ribosylamine:glycine ligase (ADP-forming), EC 6.3.4.13
   ATP + Glycine + 5-Phosphoribosylamine → Phosphate + H+ + ADP + GAR  (cytosol)
   Genes: NZ_AP025943_1_2223
2. 2-(Formamido)-N1-(5-phosphoribosyl)acetamidine cyclo-ligase (ADP-forming), EC 6.3.3.1
   ATP + 5'-Phosphoribosylformylglycinamidine → Phosphate + H+ + ADP + AIR  (cytosol)
   Genes: NZ_AP025943_1_1414
Subsystem: 5-aminoimidazole ribonucleotide biosynthesis I

1. 5-Phospho-D-ribosylamine:glycine ligase (ADP-forming), EC 6.3.4.13
   ATP + Glycine + 5-Phosphoribosylamine → Phosphate + H+ + ADP + GAR  (cytosol)
   Genes: NZ_AP025943_1_2223
2. 2-(Formamido)-N1-(5-phosphoribosyl)acetamidine cyclo-ligase (ADP-forming), EC 6.3.3.1
   ATP + 5'-Phosphoribosylformylglycinamidine → Phosphate + H+ + ADP + AIR  (cytosol)
   Genes: NZ_AP025943_1_1414
Subsystem: 5-aminoimidazole ribonucleotide biosynthesis II

1. Nicotinate-nucleotide:dimethylbenzimidazole phospho-D-ribosyltransferase, EC 2.4.2.21
   Nicotinate ribonucleotide + Dimethylbenzimidazole ⇌ H+ + Niacin + alpha-Ribazole 5'-phosphate  (cytosol)
   Genes: NZ_AP025943_1_59
2. Nicotinate-nucleotide 5-hydroxybenzimidazole phosphoribosyltransferase, EC 2.4.2.21
   Nicotinate ribonucleotide + 5-hydroxybenzimidazole → H+ + Niacin + N1-(5-Phospho-alpha-D-ribosyl)-5-hydroxybenzimidazole  (cytosol)
   Genes: NZ_AP025943_1_59
Subsystem: adenosylcobalamin biosynthesis from adenosylcobinamide-GDP I